Metabolic pathways - Tolypothrix sp. PCC 7601 (part 3 of 7)
KEGG pathway toi01100
Organism: Tolypothrix sp. PCC 7601 (Prokaryotes > Bacteria > Cyanobacteriota > Tolypothrix)
Genes are placed on KEGG's reference pathway by orthology. The organism may not use every step.
Only part of this genome's gene assignments is listed here.

## dTDP-L-Rha biosynthesis, Glc-1P => dTDP-L-Rha (module M00793, complete in this genome)
Step 3: dTDP-4-oxo-6-deoxy-D-glucose <=> dTDP-4-dehydro-beta-L-rhamnose (R06514, EC 5.1.3.13). Catalysed by dTDP-4-dehydrorhamnose 3,5-epimerase: rfbC (HG267_17115), rfbC (HG267_20105), rfbC (HG267_20275).
Step 4: dTDP-4-dehydro-beta-L-rhamnose <=> dTDP-L-rhamnose. dTDP-L-rhamnose + NADP+ <=> dTDP-4-dehydro-beta-L-rhamnose + NADPH + H+ (R02777, EC 1.1.1.133). Catalysed by dTDP-4-dehydrorhamnose reductase: HG267_04775, rfbD (HG267_17110).

## Lipoic acid biosynthesis, plants and bacteria, octanoyl-ACP => dihydrolipoyl-E2/H (module M00881, complete in this genome)
Step 1: Octanoyl-[acp] <=> [Lipoyl-carrier protein E2]-N6-octanoyl-L-lysine. Octanoyl-[acp] + Lipoyl-carrier protein E2 <=> [Lipoyl-carrier protein E2]-N6-octanoyl-L-lysine + Acyl-carrier protein (R12427, EC 2.3.1.181). Catalysed by lipoyl(octanoyl) transferase: lipB (HG267_15415).
Step 2: [Lipoyl-carrier protein E2]-N6-octanoyl-L-lysine <=> Enzyme N6-(dihydrolipoyl)lysine. [Lipoyl-carrier protein E2]-N6-octanoyl-L-lysine + [Fe-S] cluster scaffold protein carrying a [4Fe-4S]2+ cluster + 2 S-Adenosyl-L-methionine + 2 Reduced [2Fe-2S] ferredoxin + 8 H+ <=> Enzyme N6-(dihydrolipoyl)lysine + [Fe-S] cluster scaffold protein + 2 Hydrogen sulfide + 4 Fe2+ + 2 L-Methionine + 2 5'-Deoxyadenosine + 2 Oxidized [2Fe-2S] ferredoxin (R12423, EC 2.8.1.8). Catalysed by lipoyl synthase: lipA (HG267_16000), lipA (HG267_32110).
Step 3: From the substrate of step 1: Octanoyl-[acp] <=> [Glycine cleavage system H]-N6-octanoyl-L-lysine. Octanoyl-[acp] + Glycine cleavage system H <=> [Glycine cleavage system H]-N6-octanoyl-L-lysine + Acyl-carrier protein (R12428, EC 2.3.1.181). Catalysed by lipoyl(octanoyl) transferase: lipB.
Step 4: [Glycine cleavage system H]-N6-octanoyl-L-lysine <=> Dihydrolipoylprotein. [Glycine cleavage system H]-N6-octanoyl-L-lysine + [Fe-S] cluster scaffold protein carrying a [4Fe-4S]2+ cluster + 2 S-Adenosyl-L-methionine + 2 Reduced [2Fe-2S] ferredoxin + 8 H+ <=> Dihydrolipoylprotein + [Fe-S] cluster scaffold protein + 2 Hydrogen sulfide + 4 Fe2+ + 2 L-Methionine + 2 5'-Deoxyadenosine + 2 Oxidized [2Fe-2S] ferredoxin (R12424, EC 2.8.1.8). Catalysed by lipoyl synthase: lipA.

## C10-C20 isoprenoid biosynthesis, bacteria (module M00364, complete in this genome)
Step 1: Dimethylallyl diphosphate + Isopentenyl diphosphate <=> Geranyl diphosphate. Dimethylallyl diphosphate + Isopentenyl diphosphate <=> Diphosphate + Geranyl diphosphate (R01658, EC 2.5.1.1). Catalysed by geranylgeranyl diphosphate synthase, type II: HG267_33845.
Step 2: Geranyl diphosphate + Isopentenyl diphosphate <=> trans,trans-Farnesyl diphosphate. Geranyl diphosphate + Isopentenyl diphosphate <=> Diphosphate + trans,trans-Farnesyl diphosphate (R02003, EC 2.5.1.10). Catalysed by geranylgeranyl diphosphate synthase, type II: HG267_33845.
Step 3: trans,trans-Farnesyl diphosphate + Isopentenyl diphosphate <=> Geranylgeranyl diphosphate. trans,trans-Farnesyl diphosphate + Isopentenyl diphosphate <=> Diphosphate + Geranylgeranyl diphosphate (R02061, EC 2.5.1.29). Catalysed by geranylgeranyl diphosphate synthase, type II: HG267_33845.

## Proline biosynthesis, glutamate => proline (module M00015, complete in this genome)
Step 1: L-Glutamate <=> L-Glutamyl 5-phosphate. ATP + L-Glutamate <=> ADP + L-Glutamyl 5-phosphate (R00239, EC 2.7.2.11). Catalysed by glutamate 5-kinase: proB (HG267_27350).
Step 2: L-Glutamyl 5-phosphate <=> L-Glutamate 5-semialdehyde. L-Glutamate 5-semialdehyde + Orthophosphate + NADP+ <=> L-Glutamyl 5-phosphate + NADPH + H+ (R03313, EC 1.2.1.41). Catalysed by glutamate-5-semialdehyde dehydrogenase: HG267_16145, HG267_29695.
Step 3: L-Glutamate 5-semialdehyde <=> (S)-1-Pyrroline-5-carboxylate. L-Glutamate 5-semialdehyde <=> (S)-1-Pyrroline-5-carboxylate + H2O (R03314). Non-enzymatic.
Step 4: (S)-1-Pyrroline-5-carboxylate <=> L-Proline. L-Proline + NADP+ <=> (S)-1-Pyrroline-5-carboxylate + NADPH + H+ (R01251, EC 1.5.1.2). Catalysed by pyrroline-5-carboxylate reductase: proC (HG267_30235).

## Acylglycerol degradation (module M00098, complete in this genome)
Step 1: Triacylglycerol <=> 1,2-Diacyl-sn-glycerol. Triacylglycerol + H2O <=> 1,2-Diacyl-sn-glycerol + Fatty acid (R02250, EC 3.1.1.3). Catalysed by triacylglycerol lipase: HG267_15760.
Step 2: 1,2-Diacyl-sn-glycerol <=> 1-Acylglycerol. 1,2-Diacyl-sn-glycerol + H2O <=> 1-Acylglycerol + Fatty acid (R02687, EC 3.1.1.3). Catalysed by triacylglycerol lipase: HG267_15760.
Step 3: 1-Acylglycerol <=> Glycerol. 1-Acylglycerol + H2O <=> Glycerol + Fatty acid (R01351, EC 3.1.1.23). Catalysed by acylglycerol lipase: HG267_16495.

## Cysteine biosynthesis, serine => cysteine (module M00021, complete in this genome)
Step 1: L-Serine <=> O-Acetyl-L-serine. L-Serine + Acetyl-CoA <=> O-Acetyl-L-serine + CoA (R00586, EC 2.3.1.30). Catalysed by serine O-acetyltransferase: cysE (HG267_20425), cysE (HG267_28570), cysE (HG267_30895).
Step 2: O-Acetyl-L-serine + Hydrogen sulfide <=> L-Cysteine. O-Acetyl-L-serine + Hydrogen sulfide <=> L-Cysteine + Acetate (R00897, EC 2.5.1.47). Catalysed by cysteine synthase: HG267_02070, cysK (HG267_21065), cysK (HG267_30885), cysK (HG267_31785).

## Assimilatory nitrate reduction, nitrate => ammonia (module M00531, complete in this genome)
Step 1: Nitrate <=> Nitrite. Nitrite + H2O + 2 Oxidized ferredoxin <=> Nitrate + 2 Reduced ferredoxin (R00791, EC 1.7.7.2). Catalysed by ferredoxin-nitrate reductase: HG267_13900.
Step 2: Nitrite <=> Ammonia. Ammonia + 2 H2O + 6 Oxidized ferredoxin <=> Nitrite + 6 Reduced ferredoxin + 6 H+ (R00790, EC 1.7.7.1). Catalysed by ferredoxin-nitrite reductase: HG267_13930.

## CAM (Crassulacean acid metabolism), dark (module M00168, complete in this genome)
Step 1: Phosphoenolpyruvate + CO2 <=> Oxaloacetate. Orthophosphate + Oxaloacetate <=> H2O + Phosphoenolpyruvate + CO2 (R00345, EC 4.1.1.31). Catalysed by phosphoenolpyruvate carboxylase: ppc (HG267_26985).
Step 2: Oxaloacetate <=> (S)-Malate. (S)-Malate + NAD+ <=> Oxaloacetate + NADH + H+ (R00342, EC 1.1.1.37). Catalysed by malate dehydrogenase: mdh (HG267_20495).

## Proline degradation, proline => glutamate (module M00970, complete in this genome)
Step 1: L-Proline <=> (S)-1-Pyrroline-5-carboxylate. L-Proline + Quinone <=> (S)-1-Pyrroline-5-carboxylate + Hydroquinone (R01253, EC 1.5.5.2). Catalysed by RHH-type transcriptional regulator, proline utilization regulon repressor / proline dehydrogenase / delta 1-pyrroline-5-carboxylate dehydrogenase: pruA (HG267_07080).
Step 2: (S)-1-Pyrroline-5-carboxylate <=> L-Glutamate 5-semialdehyde. L-Glutamate 5-semialdehyde <=> (S)-1-Pyrroline-5-carboxylate + H2O (R03314). Non-enzymatic.
Step 3: L-Glutamate 5-semialdehyde <=> L-Glutamate. L-Glutamate 5-semialdehyde + NADP+ + H2O <=> L-Glutamate + NADPH + H+ (R13148, EC 1.2.1.88). Catalysed by RHH-type transcriptional regulator, proline utilization regulon repressor / proline dehydrogenase / delta 1-pyrroline-5-carboxylate dehydrogenase: pruA.

## UDP-Galf biosynthesis, UDP-Glc => UDP-Galf (module M01004, complete in this genome)
Step 1: UDP-glucose <=> UDP-alpha-D-galactose (R00291, EC 5.1.3.2). Catalysed by UDP-glucose 4-epimerase: galE (HG267_02860), galE (HG267_24045).
Step 2: UDP-alpha-D-galactose <=> UDP-alpha-D-galactofuranose (R00505, EC 5.4.99.9). Catalysed by UDP-galactopyranose mutase: glf (HG267_22300).

## Zeaxanthin biosynthesis, lycopene => beta-carotene => zeaxanthin (module M01045, complete in this genome)
Step 1: Lycopene <=> gamma-Carotene (R05341, EC 5.5.1.19). Catalysed by lycopene cyclase CruA: HG267_01595; lycopene cyclase CruP: HG267_19270.
Step 2: gamma-Carotene <=> beta-Carotene (R03824, EC 5.5.1.19). Catalysed by lycopene cyclase CruA: HG267_01595; lycopene cyclase CruP: HG267_19270.
Step 3: beta-Carotene => beta-Cryptoxanthin. Reaction R07558.
Step 4: beta-Cryptoxanthin => Zeaxanthin. Reaction R07559.

## Citrate cycle (TCA cycle, Krebs cycle) (module M00009, partly present)
Step 1: Acetyl-CoA + Oxaloacetate <=> Citrate. Reaction R00351 (HG267_26875), as in step 1 of module M00010.
Step 2: Citrate <=> Isocitrate. Reaction R01325 (acnB), as in step 2 of module M00010. Then: Reaction R01900 (acnB), as in step 2 of module M00010. Alternatively: Reaction R01324 (acnB), as in step 2 of module M00010.
Step 3: Isocitrate <=> 2-Oxoglutarate. Reaction R01899 (HG267_17350), as in step 3 of module M00010. Then: Reaction R00268 (HG267_17350), as in step 3 of module M00010. Alternatively: Reaction R00267 (HG267_17350), as in step 3 of module M00010.
Step 4: 2-Oxoglutarate + Enzyme N6-(lipoyl)lysine => [Dihydrolipoyllysine-residue succinyltransferase] S-succinyldihydrolipoyllysine. Reaction R00621 then R03316 or R01700.
Step 5: [Dihydrolipoyllysine-residue succinyltransferase] S-succinyldihydrolipoyllysine => Succinyl-CoA + Enzyme N6-(dihydrolipoyl)lysine. Reaction R02570.
Step 6: Enzyme N6-(dihydrolipoyl)lysine <=> Enzyme N6-(lipoyl)lysine. Reaction R07618 (lpdA), as in step 4 of module M00307.
Step 7: Succinyl-CoA <=> Succinate. ATP + Succinate + CoA <=> ADP + Orthophosphate + Succinyl-CoA (R00405, EC 6.2.1.5). Catalysed by succinyl-CoA synthetase alpha subunit: HG267_30715; succinyl-CoA synthetase beta subunit: HG267_30720.
Step 8: Succinate <=> Fumarate. Quinone + Succinate <=> Hydroquinone + Fumarate (R02164, EC 1.3.5.1). Catalysed by succinate dehydrogenase flavoprotein subunit: HG267_14785; succinate dehydrogenase iron-sulfur subunit: HG267_03260.
Step 9: Fumarate <=> (S)-Malate. Reaction R01082.
Step 10: (S)-Malate <=> Oxaloacetate. Reaction R00342 (mdh), as in step 2 of module M00168.

## Cobalamin biosynthesis, anaerobic, uroporphyrinogen III => sirohydrochlorin => cobyrinate a,c-diamide (module M00924, partly present)
Step 1: Uroporphyrinogen III <=> Precorrin 2. 2 S-Adenosyl-L-methionine + Uroporphyrinogen III <=> 2 S-Adenosyl-L-homocysteine + Precorrin 2 (R03194, EC 2.1.1.107). Catalysed by uroporphyrin-III C-methyltransferase: cobA (HG267_01285); uroporphyrinogen III methyltransferase / synthase: cobA.
Step 2: Precorrin 2 <=> Sirohydrochlorin. Reaction R03947.
Step 3: Sirohydrochlorin <=> Cobalt-sirohydrochlorin. Reaction R05807.
Step 4: Cobalt-sirohydrochlorin <=> Cobalt-factor III. Cobalt-sirohydrochlorin + S-Adenosyl-L-methionine <=> Cobalt-factor III + S-Adenosyl-L-homocysteine (R05808, EC 2.1.1.151). Catalysed by precorrin-2/cobalt-factor-2 C20-methyltransferase: HG267_35395.
Step 5: Cobalt-factor III <=> Cobalt-precorrin 4. S-Adenosyl-L-methionine + Cobalt-factor III + Reduced acceptor <=> S-Adenosyl-L-homocysteine + Cobalt-precorrin 4 + Acceptor (R11580, EC 2.1.1.272). Catalysed by cobalt-precorrin 5A hydrolase / cobalt-factor III methyltransferase / precorrin-3B C17-methyltransferase: cobJ (HG267_03635).
Step 6: Cobalt-precorrin 4 <=> Cobalt-precorrin 5A. Cobalt-precorrin 4 + S-Adenosyl-L-methionine <=> Cobalt-precorrin 5A + S-Adenosyl-L-homocysteine (R05810, EC 2.1.1.271). Catalysed by precorrin-4/cobalt-precorrin-4 C11-methyltransferase: cobM (HG267_29890).
Step 7: Cobalt-precorrin 5A <=> Cobalt-precorrin 5B. Cobalt-precorrin 5A + H2O <=> Cobalt-precorrin 5B + Acetaldehyde (R07772, EC 3.7.1.12). Catalysed by cobalt-precorrin 5A hydrolase / cobalt-factor III methyltransferase / precorrin-3B C17-methyltransferase: cobJ.
Step 8: Cobalt-precorrin 5B <=> Cobalt-precorrin 6. Cobalt-precorrin 5B + S-Adenosyl-L-methionine <=> Cobalt-precorrin 6 + S-Adenosyl-L-homocysteine (R07773, EC 2.1.1.195). Catalysed by cobalt-precorrin-5B (C1)-methyltransferase: HG267_00550.
Step 9: Cobalt-precorrin 6 <=> Cobalt-dihydro-precorrin 6. Cobalt-precorrin 6 + NADH + H+ <=> Cobalt-dihydro-precorrin 6 + NAD+ (R05812, EC 1.3.1.106). Catalysed by precorrin-6A/cobalt-precorrin-6A reductase: HG267_34710.
Step 10: Cobalt-dihydro-precorrin 6 <=> Cobalt-precorrin 7. Cobalt-dihydro-precorrin 6 + S-Adenosyl-L-methionine <=> Cobalt-precorrin 7 + S-Adenosyl-L-homocysteine + CO2 (R07774, EC 2.1.1.196). Catalysed by precorrin-6B C5,15-methyltransferase / cobalt-precorrin-6B C5,C15-methyltransferase: HG267_01215; cobalt-precorrin-6B (C15)-methyltransferase: cbiT (HG267_23520).
Step 11: Cobalt-precorrin 7 <=> Cobalt-precorrin 8. Cobalt-precorrin 7 + S-Adenosyl-L-methionine <=> Cobalt-precorrin 8 + S-Adenosyl-L-homocysteine (R07775, EC 2.1.1.289). Catalysed by precorrin-6B C5,15-methyltransferase / cobalt-precorrin-6B C5,C15-methyltransferase: HG267_01215.
Step 12: Cobalt-precorrin 8 <=> Cobyrinate (R05814, EC 5.4.99.60). Catalysed by precorrin-8X/cobalt-precorrin-8 methylmutase: HG267_20585, HG267_35995.
Step 13: Cobyrinate <=> Cob(II)yrinate a,c diamide. Cobyrinate + 2 L-Glutamine + 2 ATP + 2 H2O <=> Cob(II)yrinate a,c diamide + 2 L-Glutamate + 2 ADP + 2 Orthophosphate (R05815, EC 6.3.5.11). Catalysed by cobyrinic acid a,c-diamide synthase: HG267_17685.

## Photorespiration (module M00532, partly present)
Step 1: D-Ribulose 1,5-bisphosphate <=> 2-Phosphoglycolate + 3-Phospho-D-glycerate. D-Ribulose 1,5-bisphosphate + Oxygen <=> 3-Phospho-D-glycerate + 2-Phosphoglycolate (R03140, EC 4.1.1.39). Catalysed by ribulose-bisphosphate carboxylase large chain: HG267_12370; ribulose-bisphosphate carboxylase small chain: HG267_12380.
Step 2: 2-Phosphoglycolate <=> Glycolate. 2-Phosphoglycolate + H2O <=> Glycolate + Orthophosphate (R01334, EC 3.1.3.18). Catalysed by phosphoglycolate phosphatase: HG267_24745, HG267_27670, HG267_32520.
Step 3: Glycolate + Oxygen <=> Glyoxylate + Hydrogen peroxide (R00475, EC 1.1.3.15). Catalysed by glycolate dehydrogenase FAD-linked subunit: glcD (HG267_18730); glycolate dehydrogenase FAD-binding subunit: HG267_06530; glycolate dehydrogenase iron-sulfur subunit: HG267_06535.
Step 4: Hydrogen peroxide => Oxygen. Reaction R00009.
Step 5: From the product of step 3: Glyoxylate + L-Glutamate <=> 2-Oxoglutarate + Glycine. Glycine + 2-Oxoglutarate <=> Glyoxylate + L-Glutamate (R00372, EC 2.6.1.44). Catalysed by alanine-glyoxylate transaminase / serine-glyoxylate transaminase / serine-pyruvate transaminase: HG267_05250.
- Alternative to step 5: Glyoxylate <=> Glycine. L-Alanine + Glyoxylate <=> Pyruvate + Glycine (R00369, EC 2.6.1.44). Catalysed by alanine-glyoxylate transaminase / serine-glyoxylate transaminase / serine-pyruvate transaminase: HG267_05250.
Step 6: Glycine <=> L-Serine. 5,10-Methylenetetrahydrofolate + Glycine + H2O <=> Tetrahydrofolate + L-Serine (R00945, EC 2.1.2.1). Catalysed by glycine hydroxymethyltransferase: HG267_10800.
Step 7: L-Serine + Glyoxylate <=> Hydroxypyruvate + Glycine (R00588, EC 2.6.1.45). Catalysed by alanine-glyoxylate transaminase / serine-glyoxylate transaminase / serine-pyruvate transaminase: HG267_05250.
Step 8: Hydroxypyruvate <=> D-Glycerate. D-Glycerate + NAD+ <=> Hydroxypyruvate + NADH + H+ (R01388, EC 1.1.1.26). Catalysed by glyoxylate reductase: HG267_31915.
Step 9: D-Glycerate <=> 3-Phospho-D-glycerate. ATP + D-Glycerate <=> ADP + 3-Phospho-D-glycerate (R01514, EC 2.7.1.31). Catalysed by D-glycerate 3-kinase: HG267_21000.
Step 10: From the product of step 7: Glycine <=> Ammonia. Reaction R01221 (gcvP, lpdA, gcvT, gcvH), as in step 4 of module M00621.

## Valine/isoleucine biosynthesis, pyruvate => valine / 2-oxobutanoate => isoleucine (module M00019, partly present)
Step 1: Pyruvate <=> (S)-2-Acetolactate. (S)-2-Acetolactate + CO2 <=> 2 Pyruvate (R00226, EC 2.2.1.6). Catalysed by acetolactate synthase I/II/III large subunit: ilvB, HG267_18475; acetolactate synthase I/III small subunit: ilvN.
Step 2: (S)-2-Acetolactate <=> 3-Hydroxy-3-methyl-2-oxobutanoic acid (R05071, EC 1.1.1.86). Catalysed by ketol-acid reductoisomerase: ilvC (HG267_01205).
Step 3: 3-Hydroxy-3-methyl-2-oxobutanoic acid => (R)-2,3-Dihydroxy-3-methylbutanoate. (R)-2,3-Dihydroxy-3-methylbutanoate + NADP+ <=> 3-Hydroxy-3-methyl-2-oxobutanoic acid + NADPH + H+ (R04440, EC 1.1.1.86). Catalysed by ketol-acid reductoisomerase: ilvC.
- Alternative to steps 2-3: (S)-2-Acetolactate => (R)-2,3-Dihydroxy-3-methylbutanoate. (R)-2,3-Dihydroxy-3-methylbutanoate + NADP+ <=> (S)-2-Acetolactate + NADPH + H+ (R04439, EC 1.1.1.86). Catalysed by ketol-acid reductoisomerase: ilvC.
Step 4: (R)-2,3-Dihydroxy-3-methylbutanoate <=> 3-Methyl-2-oxobutanoic acid. (R)-2,3-Dihydroxy-3-methylbutanoate <=> 3-Methyl-2-oxobutanoic acid + H2O (R04441, EC 4.2.1.9). Catalysed by dihydroxy-acid dehydratase: ilvD (HG267_18585), ilvD (HG267_26765).
Step 5: 3-Methyl-2-oxobutanoic acid <=> L-Valine. Reaction R01214.
Step 6: New starting compound: 2-Oxobutanoate <=> (S)-2-Aceto-2-hydroxybutanoate. Pyruvate + 2-Oxobutanoate <=> (S)-2-Aceto-2-hydroxybutanoate + CO2 (R08648, EC 2.2.1.6). Catalysed by acetolactate synthase I/II/III large subunit: ilvB, HG267_18475; acetolactate synthase I/III small subunit: ilvN.
Step 7: (S)-2-Aceto-2-hydroxybutanoate <=> (R)-3-Hydroxy-3-methyl-2-oxopentanoate (R05069, EC 1.1.1.86). Catalysed by ketol-acid reductoisomerase: ilvC.
Step 8: (R)-3-Hydroxy-3-methyl-2-oxopentanoate => (R)-2,3-Dihydroxy-3-methylpentanoate. (R)-2,3-Dihydroxy-3-methylpentanoate + NADP+ <=> (R)-3-Hydroxy-3-methyl-2-oxopentanoate + NADPH + H+ (R05068, EC 1.1.1.86). Catalysed by ketol-acid reductoisomerase: ilvC.
Step 9: (R)-2,3-Dihydroxy-3-methylpentanoate <=> (S)-3-Methyl-2-oxopentanoic acid. (R)-2,3-Dihydroxy-3-methylpentanoate <=> (S)-3-Methyl-2-oxopentanoic acid + H2O (R05070, EC 4.2.1.9). Catalysed by dihydroxy-acid dehydratase: ilvD.
Step 10: (S)-3-Methyl-2-oxopentanoic acid <=> L-Isoleucine. Reaction R02199.

## Tetrahydrofolate biosynthesis, GTP => THF (module M00126, partly present)
Step 1: GTP <=> Formamidopyrimidine nucleoside triphosphate. Reaction R00428 (folE), as in step 1 of module M00988.
Step 2: Formamidopyrimidine nucleoside triphosphate <=> 2,5-Diaminopyrimidine nucleoside triphosphate. Reaction R05046 (folE), as in step 2 of module M00988.
Step 3: 2,5-Diaminopyrimidine nucleoside triphosphate <=> 2,5-Diamino-6-(5'-triphosphoryl-3',4'-trihydroxy-2'-oxopentyl)-amino-4-oxopyrimidine. Reaction R05048 (folE), as in step 3 of module M00988.
Step 4: 2,5-Diamino-6-(5'-triphosphoryl-3',4'-trihydroxy-2'-oxopentyl)-amino-4-oxopyrimidine <=> 7,8-Dihydroneopterin 3'-triphosphate. Reaction R04639 (folE), as in step 4 of module M00988.
Step 5: 7,8-Dihydroneopterin 3'-triphosphate <=> Dihydroneopterin phosphate. Reaction R04638.
Step 6: Dihydroneopterin phosphate <=> 7,8-Dihydroneopterin. Reaction R04621.
Step 7: 7,8-Dihydroneopterin <=> 6-(Hydroxymethyl)-7,8-dihydropterin. 7,8-Dihydroneopterin <=> Glycolaldehyde + 6-(Hydroxymethyl)-7,8-dihydropterin (R03504, EC 4.1.2.25). Catalysed by 7,8-dihydroneopterin aldolase/epimerase/oxygenase: folB (HG267_12240).
Step 8: 6-(Hydroxymethyl)-7,8-dihydropterin <=> 6-Hydroxymethyl-7,8-dihydropterin diphosphate. ATP + 6-(Hydroxymethyl)-7,8-dihydropterin <=> AMP + 6-Hydroxymethyl-7,8-dihydropterin diphosphate (R03503, EC 2.7.6.3). Catalysed by 2-amino-4-hydroxy-6-hydroxymethyldihydropteridine diphosphokinase: folK (HG267_16300).
Step 9: From the product of step 7: 6-(Hydroxymethyl)-7,8-dihydropterin <=> Dihydropteroate. 6-(Hydroxymethyl)-7,8-dihydropterin + 4-Aminobenzoate <=> Dihydropteroate + H2O (R03066, EC 2.5.1.15). Catalysed by dihydropteroate synthase: folP (HG267_14705).
Step 10: From the product of step 8: 6-Hydroxymethyl-7,8-dihydropterin diphosphate <=> Dihydropteroate. 6-Hydroxymethyl-7,8-dihydropterin diphosphate + 4-Aminobenzoate <=> Diphosphate + Dihydropteroate (R03067, EC 2.5.1.15). Catalysed by dihydropteroate synthase: folP.
Step 11: Dihydropteroate <=> Dihydrofolate. ATP + Dihydropteroate + L-Glutamate <=> ADP + Orthophosphate + Dihydrofolate (R02237, EC 6.3.2.12, 6.3.2.17). Catalysed by dihydrofolate synthase / folylpolyglutamate synthase: HG267_16705.
Step 12: Dihydrofolate <=> Tetrahydrofolate. Reaction R00936 or R00939.

## Histidine biosynthesis, PRPP => histidine (module M00026, partly present)
Step 1: 5-Phospho-alpha-D-ribose 1-diphosphate <=> 1-(5-Phospho-D-ribosyl)-ATP. 1-(5-Phospho-D-ribosyl)-ATP + Diphosphate <=> ATP + 5-Phospho-alpha-D-ribose 1-diphosphate (R01071, EC 2.4.2.17). Catalysed by ATP phosphoribosyltransferase: HG267_15360; ATP phosphoribosyltransferase regulatory subunit: HG267_21540.
Step 2: 1-(5-Phospho-D-ribosyl)-ATP <=> Phosphoribosyl-AMP. 1-(5-Phospho-D-ribosyl)-ATP + H2O <=> Phosphoribosyl-AMP + Diphosphate (R04035, EC 3.6.1.31). Catalysed by phosphoribosyl-AMP cyclohydrolase / phosphoribosyl-ATP pyrophosphohydrolase: HG267_18505.
Step 3: Phosphoribosyl-AMP <=> 5-(5-Phospho-D-ribosylaminoformimino)-1-(5-phosphoribosyl)-imidazole-4-carboxamide. Phosphoribosyl-AMP + H2O <=> 5-(5-Phospho-D-ribosylaminoformimino)-1-(5-phosphoribosyl)-imidazole-4-carboxamide (R04037, EC 3.5.4.19). Catalysed by phosphoribosyl-AMP cyclohydrolase / phosphoribosyl-ATP pyrophosphohydrolase: HG267_18505.
Step 4: 5-(5-Phospho-D-ribosylaminoformimino)-1-(5-phosphoribosyl)-imidazole-4-carboxamide <=> N-(5'-Phospho-D-1'-ribulosylformimino)-5-amino-1-(5''-phospho-D-ribosyl)-4-imidazolecarboxamide (R04640, EC 5.3.1.16). Catalysed by phosphoribosylformimino-5-aminoimidazole carboxamide ribotide isomerase: hisA (HG267_11375).
Step 5: N-(5'-Phospho-D-1'-ribulosylformimino)-5-amino-1-(5''-phospho-D-ribosyl)-4-imidazolecarboxamide <=> D-erythro-1-(Imidazol-4-yl)glycerol 3-phosphate. N-(5'-Phospho-D-1'-ribulosylformimino)-5-amino-1-(5''-phospho-D-ribosyl)-4-imidazolecarboxamide + L-Glutamine <=> D-erythro-1-(Imidazol-4-yl)glycerol 3-phosphate + 1-(5'-Phosphoribosyl)-5-amino-4-imidazolecarboxamide + L-Glutamate (R04558, EC 4.3.2.10). Catalysed by imidazole glycerol-phosphate synthase subunit HisF: hisF (HG267_10605); imidazole glycerol-phosphate synthase subunit HisH: hisH (HG267_03400).
Step 6: D-erythro-1-(Imidazol-4-yl)glycerol 3-phosphate <=> 3-(Imidazol-4-yl)-2-oxopropyl phosphate. D-erythro-1-(Imidazol-4-yl)glycerol 3-phosphate <=> 3-(Imidazol-4-yl)-2-oxopropyl phosphate + H2O (R03457, EC 4.2.1.19). Catalysed by imidazoleglycerol-phosphate dehydratase: hisB (HG267_14675).
Step 7: 3-(Imidazol-4-yl)-2-oxopropyl phosphate <=> L-Histidinol phosphate. L-Histidinol phosphate + 2-Oxoglutarate <=> 3-(Imidazol-4-yl)-2-oxopropyl phosphate + L-Glutamate (R03243, EC 2.6.1.9). Catalysed by histidinol-phosphate aminotransferase: HG267_10040, hisC (HG267_33750).
Step 8: L-Histidinol phosphate <=> L-Histidinol. Reaction R03013.
Step 9: L-Histidinol <=> L-Histidinal. L-Histidinol + NAD+ <=> L-Histidinal + NADH + H+ (R03012, EC 1.1.1.23). Catalysed by histidinol dehydrogenase: hisD (HG267_24225), hisD (HG267_32785).
Step 10: L-Histidinal <=> L-Histidine. L-Histidinal + H2O + NAD+ <=> L-Histidine + NADH + H+ (R01163, EC 1.1.1.23). Catalysed by histidinol dehydrogenase: hisD.

## Cobalamin biosynthesis, aerobic, uroporphyrinogen III => precorrin 2 => cobyrinate a,c-diamide (module M00925, partly present)
Step 1: Uroporphyrinogen III <=> Precorrin 2. Reaction R03194 (cobA), as in step 1 of module M00924.
Step 2: Precorrin 2 <=> Precorrin 3A. S-Adenosyl-L-methionine + Precorrin 2 <=> S-Adenosyl-L-homocysteine + Precorrin 3A + H+ (R03948, EC 2.1.1.130). Catalysed by precorrin-2/cobalt-factor-2 C20-methyltransferase: HG267_35395.
Step 3: Precorrin 3A <=> Precorrin 3B. Reaction R05217.
Step 4: Precorrin 3B <=> Precorrin 4. S-Adenosyl-L-methionine + Precorrin 3B <=> S-Adenosyl-L-homocysteine + Precorrin 4 (R05180, EC 2.1.1.131). Catalysed by cobalt-precorrin 5A hydrolase / cobalt-factor III methyltransferase / precorrin-3B C17-methyltransferase: cobJ.
Step 5: Precorrin 4 <=> Precorrin 5. S-Adenosyl-L-methionine + Precorrin 4 <=> S-Adenosyl-L-homocysteine + Precorrin 5 (R05181, EC 2.1.1.133). Catalysed by precorrin-4/cobalt-precorrin-4 C11-methyltransferase: cobM.
Step 6: Precorrin 5 <=> Precorrin 6X. Reaction R05219.
Step 7: Precorrin 6X <=> Precorrin 6Y. Precorrin 6Y + NADP+ <=> Precorrin 6X + NADPH + H+ (R05150, EC 1.3.1.54). Catalysed by precorrin-6A/cobalt-precorrin-6A reductase: HG267_34710.
Step 8: Precorrin 6Y <=> Precorrin 8X. 2 S-Adenosyl-L-methionine + Precorrin 6Y <=> 2 S-Adenosyl-L-homocysteine + Precorrin 8X + CO2 (R05149, EC 2.1.1.132). Catalysed by precorrin-6B C5,15-methyltransferase / cobalt-precorrin-6B C5,C15-methyltransferase: HG267_01215.
Step 9: Precorrin 8X <=> Hydrogenobyrinate (R05177, EC 5.4.99.61). Catalysed by precorrin-8X/cobalt-precorrin-8 methylmutase: HG267_20585, HG267_35995.
Step 10: Hydrogenobyrinate <=> Hydrogenobyrinate a,c diamide. Hydrogenobyrinate + 2 L-Glutamine + 2 ATP + 2 H2O <=> Hydrogenobyrinate a,c diamide + 2 Orthophosphate + 2 L-Glutamate + 2 ADP (R05224, EC 6.3.5.9). Catalysed by cobyrinic acid a,c-diamide synthase: HG267_17685.
Step 11: Hydrogenobyrinate a,c diamide <=> Cob(II)yrinate a,c diamide. Hydrogenobyrinate a,c diamide + Cobalt ion + ATP + H2O <=> Cob(II)yrinate a,c diamide + Orthophosphate + ADP + H+ (R05227, EC 6.6.1.2). Catalysed by cobaltochelatase CobN: cobN (HG267_32140).

## Riboflavin biosynthesis, plants and bacteria, GTP => riboflavin/FMN/FAD (module M00125, partly present)
Step 1: GTP <=> 2,5-Diamino-6-(5-phospho-D-ribosylamino)pyrimidin-4(3H)-one. GTP + 4 H2O <=> Formate + 2,5-Diamino-6-(5-phospho-D-ribosylamino)pyrimidin-4(3H)-one + 2 Orthophosphate (R00425, EC 3.5.4.25). Catalysed by 3,4-dihydroxy 2-butanone 4-phosphate synthase / GTP cyclohydrolase II: ribA (HG267_16745).
Step 2: 2,5-Diamino-6-(5-phospho-D-ribosylamino)pyrimidin-4(3H)-one <=> 5-Amino-6-(5'-phosphoribosylamino)uracil. 2,5-Diamino-6-(5-phospho-D-ribosylamino)pyrimidin-4(3H)-one + H2O <=> 5-Amino-6-(5'-phosphoribosylamino)uracil + Ammonia (R03459, EC 3.5.4.26). Catalysed by diaminohydroxyphosphoribosylaminopyrimidine deaminase / 5-amino-6-(5-phosphoribosylamino)uracil reductase: ribD (HG267_22935).
Step 3: 5-Amino-6-(5'-phosphoribosylamino)uracil <=> 5-Amino-6-(5'-phospho-D-ribitylamino)uracil. 5-Amino-6-(5'-phospho-D-ribitylamino)uracil + NADP+ <=> 5-Amino-6-(5'-phosphoribosylamino)uracil + NADPH + H+ (R03458, EC 1.1.1.193). Catalysed by diaminohydroxyphosphoribosylaminopyrimidine deaminase / 5-amino-6-(5-phosphoribosylamino)uracil reductase: ribD.
Step 4: 5-Amino-6-(5'-phospho-D-ribitylamino)uracil <=> 5-Amino-6-(1-D-ribitylamino)uracil. Reaction R07280.
Step 5: New starting compound: D-Ribulose 5-phosphate <=> L-3,4-Dihydroxybutan-2-one 4-phosphate. D-Ribulose 5-phosphate <=> L-3,4-Dihydroxybutan-2-one 4-phosphate + Formate (R07281, EC 4.1.99.12). Catalysed by 3,4-dihydroxy 2-butanone 4-phosphate synthase / GTP cyclohydrolase II: ribA.
Step 6: 5-Amino-6-(1-D-ribitylamino)uracil + L-3,4-Dihydroxybutan-2-one 4-phosphate <=> 6,7-Dimethyl-8-(D-ribityl)lumazine. 5-Amino-6-(1-D-ribitylamino)uracil + L-3,4-Dihydroxybutan-2-one 4-phosphate <=> 6,7-Dimethyl-8-(D-ribityl)lumazine + 2 H2O + Orthophosphate (R04457, EC 2.5.1.78). Catalysed by 6,7-dimethyl-8-ribityllumazine synthase: HG267_16130.
Step 7: 6,7-Dimethyl-8-(D-ribityl)lumazine <=> Riboflavin. 2 6,7-Dimethyl-8-(D-ribityl)lumazine <=> Riboflavin + 5-Amino-6-(1-D-ribitylamino)uracil (R00066, EC 2.5.1.9). Catalysed by riboflavin synthase: HG267_19980.
Step 8: Riboflavin <=> FMN. ATP + Riboflavin <=> ADP + FMN (R00549, EC 2.7.1.26). Catalysed by riboflavin kinase / FMN adenylyltransferase: HG267_29875.
Step 9: FMN <=> FAD. ATP + FMN <=> Diphosphate + FAD (R00161, EC 2.7.7.2). Catalysed by riboflavin kinase / FMN adenylyltransferase: HG267_29875.

## Methionine salvage pathway (module M00034, partly present)
Step 1: L-Methionine <=> S-Adenosyl-L-methionine. Orthophosphate + Diphosphate + S-Adenosyl-L-methionine <=> ATP + L-Methionine + H2O (R00177, EC 2.5.1.6). Catalysed by S-adenosylmethionine synthetase: HG267_17290.
Step 2: S-Adenosyl-L-methionine <=> S-Adenosylmethioninamine. Reaction R00178 (HG267_15940), as in step 3 of module M00133.
Step 3: S-Adenosylmethioninamine <=> 5'-Methylthioadenosine. Reaction R01920 (HG267_15955), as in step 4 of module M00133.
Step 4: 5'-Methylthioadenosine <=> 5-Methylthio-D-ribose. Reaction R01401.
Step 5: 5-Methylthio-D-ribose <=> S-Methyl-5-thio-D-ribose 1-phosphate. Reaction R04143.
- Alternative to steps 4-5: 5'-Methylthioadenosine <=> S-Methyl-5-thio-D-ribose 1-phosphate. 5'-Methylthioadenosine + Orthophosphate <=> Adenine + S-Methyl-5-thio-D-ribose 1-phosphate (R01402, EC 2.4.2.28). Catalysed by 5'-methylthioadenosine phosphorylase: HG267_13765; purine-nucleoside/S-methyl-5'-thioadenosine phosphorylase / adenosine deaminase: pgeF (HG267_20000).
Step 6: S-Methyl-5-thio-D-ribose 1-phosphate <=> S-Methyl-5-thio-D-ribulose 1-phosphate (R04420, EC 5.3.1.23). Catalysed by methylthioribose-1-phosphate isomerase: mtnA (HG267_17320).
Step 7: S-Methyl-5-thio-D-ribulose 1-phosphate <=> 2,3-Diketo-5-methylthiopentyl-1-phosphate. S-Methyl-5-thio-D-ribulose 1-phosphate <=> 2,3-Diketo-5-methylthiopentyl-1-phosphate + H2O (R07392, EC 4.2.1.109). Catalysed by methylthioribulose-1-phosphate dehydratase: mtnB (HG267_05465).
Step 8: 2,3-Diketo-5-methylthiopentyl-1-phosphate <=> 2-Hydroxy-3-keto-5-methylthiopentenyl-1-phosphate. Reaction R07393.
Step 9: 2-Hydroxy-3-keto-5-methylthiopentenyl-1-phosphate <=> 1,2-Dihydroxy-5-(methylthio)pent-1-en-3-one. 2-Hydroxy-3-keto-5-methylthiopentenyl-1-phosphate + H2O <=> 1,2-Dihydroxy-5-(methylthio)pent-1-en-3-one + Orthophosphate (R07394, EC 3.1.3.87). Catalysed by 2-hydroxy-3-keto-5-methylthiopentenyl-1-phosphate phosphatase: HG267_05470.
Step 10: 1,2-Dihydroxy-5-(methylthio)pent-1-en-3-one <=> 4-Methylthio-2-oxobutanoic acid. 1,2-Dihydroxy-5-(methylthio)pent-1-en-3-one + Oxygen <=> 4-Methylthio-2-oxobutanoic acid + Formate (R07364, EC 1.13.11.54). Catalysed by 1,2-dihydroxy-3-keto-5-methylthiopentene dioxygenase: HG267_05475, HG267_07250.
Step 11: 4-Methylthio-2-oxobutanoic acid => L-Methionine. Reaction R07396 or R12507.

## Cobalamin biosynthesis, cobyrinate a,c-diamide => cobalamin (module M00122, partly present)
Step 1: Cob(II)yrinate a,c diamide <=> Adenosyl cobyrinate a,c diamide. 2 ATP + 2 Cob(II)yrinate a,c diamide + [Reduced NADPH---hemoprotein reductase] <=> 2 Triphosphate + 2 Adenosyl cobyrinate a,c diamide + [Oxidized NADPH---hemoprotein reductase] (R12184, EC 2.5.1.17). Catalysed by cob(I)alamin adenosyltransferase: HG267_09725; cob(I)alamin adenosyltransferase: cobO (HG267_04865), HG267_05265.
Step 2: Adenosyl cobyrinate a,c diamide <=> Adenosyl cobyrinate hexaamide. Adenosyl cobyrinate a,c diamide + 4 L-Glutamine + 4 ATP + 4 H2O <=> Adenosyl cobyrinate hexaamide + 4 L-Glutamate + 4 Orthophosphate + 4 ADP (R05225, EC 6.3.5.10). Catalysed by adenosylcobyric acid synthase: cobQ (HG267_16995).
Step 3: Adenosyl cobyrinate hexaamide <=> Adenosyl cobinamide. ATP + Adenosyl cobyrinate hexaamide + (R)-1-Aminopropan-2-ol <=> ADP + Orthophosphate + Adenosyl cobinamide (R07302, EC 6.3.1.10). Catalysed by adenosylcobinamide-phosphate synthase: HG267_00735.
Step 4: Adenosyl cobinamide <=> Adenosyl cobinamide phosphate. Adenosyl cobinamide + ATP <=> Adenosyl cobinamide phosphate + ADP (R05221, EC 2.7.1.156). Catalysed by adenosylcobinamide kinase / adenosylcobinamide-phosphate guanylyltransferase: cobU (HG267_31940). Alternatively: Adenosyl cobinamide + GTP <=> Adenosyl cobinamide phosphate + GDP (R06558, EC 2.7.1.156). Catalysed by adenosylcobinamide kinase / adenosylcobinamide-phosphate guanylyltransferase: cobU.
- Alternative to steps 3-4: Adenosyl cobyrinate hexaamide <=> Adenosyl cobinamide phosphate. Adenosyl cobyrinate hexaamide + D-1-Aminopropan-2-ol O-phosphate + ATP <=> Adenosyl cobinamide phosphate + ADP + Orthophosphate (R06529, EC 6.3.1.10). Catalysed by adenosylcobinamide-phosphate synthase: HG267_00735.
Step 5: Adenosyl cobinamide phosphate <=> Adenosine-GDP-cobinamide. Adenosyl cobinamide phosphate + GTP <=> Adenosine-GDP-cobinamide + Diphosphate (R05222, EC 2.7.7.62). Catalysed by adenosylcobinamide kinase / adenosylcobinamide-phosphate guanylyltransferase: cobU.
Step 6: New starting compound: Dimethylbenzimidazole <=> N1-(5-Phospho-alpha-D-ribosyl)-5,6-dimethylbenzimidazole. Reaction R04148.
Step 7: N1-(5-Phospho-alpha-D-ribosyl)-5,6-dimethylbenzimidazole <=> alpha-Ribazole. Reaction R04594.
